DBVPG1788 (cdanielmachado/yeast_36_strains): Purine metabolism
Organism: Saccharomyces cerevisiae S288C
3 reactions and 3 genes.
The model file names no subsystems; reactions are grouped by the subsystem or pathway that their identifiers have in BiGG, VMH, KEGG or MetaCyc, so a group may be only a fragment of its pathway.

1. Adenylate kinase  mitochondrial, EC 2.7.4.3
   AMP + ATP -> 2 ADP  (mitochondria)
   Genes: ADK2 [YER170W] Closed in the default model.

2. Ribosylpyrimidine nucleosidase, EC 3.2.2.1, 3.2.2.8
   Guanosine + H2O -> Guanine + D-Ribose  (cytosol)
   Genes: URH1 [YDR400W]

3. Nucleoside diphosphate kinase  ATPIDP, EC 2.7.4.6
   ATP + IDP <-> ADP + ITP  (cytosol)
   Genes: YNK1 [YKL067W]